KBase model GCF_000011685.1: Tryptophan metabolism
Organism: Gluconobacter oxydans 621H
3 reactions and 2 genes.
The model file names no subsystems; reactions are grouped by the subsystem or pathway that their identifiers have in BiGG, VMH, KEGG or MetaCyc, so a group may be only a fragment of its pathway.

1. L-Tryptophan decarboxy-lyase (rxn00484_c0), EC 4.1.1.105, 4.1.1.28
   L-Tryptophan + H+ => CO2 + Tryptamine  (cytosol)
   Genes: GOX_RS01400

2. 3-(indol-3-yl)pyruvate carboxy-lyase [(2-indol-3-yl)acetaldehyde-forming] (rxn01450_c0), EC 4.1.1.43, 4.1.1.74
   H+ + Indolepyruvate => CO2 + Indoleacetaldehyde  (cytosol)
   Genes: GOX_RS01400

3. Indole-3-acetamide amidohydrolase (rxn02222_c0), EC 3.5.1.4
   H2O + Indole-3-acetamide => NH3 + Indoleacetate  (cytosol)
   Genes: GOX_RS03885

Genes: GOX_RS01400, GOX_RS03885